SRR9206035.asm1 (Gibbons-Lab/2021_microbiome_course_data): Threonine and Lysine Metabolism
Organism: an organism or community that the file does not name
16 reactions and 21 genes.
The model file names no subsystems; reactions are grouped by the subsystem or pathway that their identifiers have in BiGG, VMH, KEGG or MetaCyc, so a group may be only a fragment of its pathway.

reaction | equation | compartment | EC | gene rule | PMID
Aspartate kinase | L-Aspartate + ATP <-> 4-Phospho-L-aspartate + ADP | cytosol | 2.7.2.4 | k141_25_264 or k141_62_127 | -
Aspartate-semialdehyde dehydrogenase | L-Aspartate 4-semialdehyde + NADP+ + Phosphate <-> 4-Phospho-L-aspartate + H+ + NADPH | cytosol | 1.2.1.11 | k141_25_275 | -
L-allo-threonine dehydrogenase | L-Allo-threonine + NADP+ <-> L-2-Amino-3-oxobutanoate + H+ + NADPH | cytosol | 1.1.1.381 | k141_32_403 | -
Homoserine dehydrogenase (NADPH) | L-Homoserine + NADP+ <-> L-Aspartate 4-semialdehyde + H+ + NADPH | cytosol | 1.1.1.3 | k141_25_264 or k141_62_127 | -
Dihydrodipicolinate synthase | L-Aspartate 4-semialdehyde + Pyruvate -> 2,3-Dihydrodipicolinate + 2 H2O + H+ | cytosol | - | k141_21_161 | -
Dihydrodipicolinate reductase (NADPH) | 2,3-Dihydrodipicolinate + H+ + NADPH -> NADP+ + 2,3,4,5-Tetrahydrodipicolinate | cytosol | 1.3.1.26 | k141_62_176 | -
Tetrahydrodipicolinate succinylase | H2O + Succinyl-CoA + 2,3,4,5-Tetrahydrodipicolinate -> CoA + N-Succinyl-2-L-amino-6-oxoheptanedioate | cytosol | 2.3.1.117 | k141_25_262 or k141_45_18 | -
Succinyldiaminopimelate transaminase | 2-Oxoglutarate + N-Succinyl-LL-2,6-diaminoheptanedioate <-> L-Glutamate + N-Succinyl-2-L-amino-6-oxoheptanedioate | cytosol | 2.6.1.17 | k141_21_30 or k141_32_321 or k141_38_13 or k141_45_40 or k141_62_159 | -
Homoserine kinase | ATP + L-Homoserine -> ADP + H+ + O-Phospho-L-homoserine | cytosol | 2.7.1.39 | k141_64_32 | -
Threonine synthase | H2O + O-Phospho-L-homoserine -> Phosphate + L-Threonine | cytosol | 4.2.3.1 | k141_45_11 or k141_64_33 | -
Threonine aldolase | L-Threonine -> Acetaldehyde + Glycine | cytosol | 4.1.2.48, 4.1.2.5 | k141_45_58 | -
Phospho-L-threonine phosphatase (periplasmic) | H2O + L-Threonine O-3-phosphate -> Phosphate + L-Threonine | periplasm | 3.1.3 | k141_63_63 | -
Succinyl-diaminopimelate desuccinylase | H2O + N-Succinyl-LL-2,6-diaminoheptanedioate -> LL-2,6-Diaminoheptanedioate + Succinate | cytosol | 3.5.1.18 | k141_62_20 | -
Diaminopimelate epimerase | LL-2,6-Diaminoheptanedioate <-> Meso-2,6-Diaminoheptanedioate | cytosol | 5.1.1.7 | k141_42_23 | -
Diaminopimelate decarboxylase | Meso-2,6-Diaminoheptanedioate + H+ -> CO2 + L-Lysine | cytosol | 4.1.1.20 | k141_62_70 | -
L-allo-Threonine Aldolase | L-Allo-threonine -> Acetaldehyde + Glycine | cytosol | - | k141_45_58 | -